One subsystem of Path2Models BMID000000142452, a genome-scale metabolic model of Paenibacillus mucilaginosus K02: 12 reactions and 4 genes.
The model assigns no subsystems; reactions are grouped by the KEGG pathway of their KEGG reaction, so a group may be only a fragment of its pathway. Arrows are two-way because the pipeline did not curate directions.

- H2O + trans-dienelactone <=> H(+) + maleylacetate in the intracellular. 4-carboxymethylenebut-2-en-4-olide lactonohydrolase (EC 3.1.1.45), encoded by B2K_29035. KEGG R06838.
- H2O + 4-carboxylatomethylenebut-2-en-4-olide <=> H(+) + maleylacetate in the intracellular. 4-Carboxymethylenebut-2-en-4-olide lactonohydrolase (EC 3.1.1.45), encoded by B2K_29035. KEGG R03893.
- H2O + (3R,6R)-1,3,4,6-tetrachlorocyclohexa-1,4-diene <=> H(+) + 2,4,5-trichlorocyclohexa-2,5-dien-1-ol + Cl(-) in the intracellular. 1,3,4,6-tetrachloro-1,4-cyclohexadiene chlorohydrolase (EC 3.8.1.5), encoded by B2K_22145. KEGG R05369.
- H2O + 2,4,5-trichlorocyclohexa-2,5-dien-1-ol <=> H(+) + Cl(-) + 2,5-dichloro-2,5-cyclohexadiene-1,4-diol in the intracellular. R05370 (EC 3.8.1.5), encoded by B2K_22145. KEGG R05370.
- H2O + beta-hexachlorocyclohexane <=> H(+) + Cl(-) + beta-2,3,4,5,6-Pentachlorocyclohexanol in the intracellular. beta-hexachlorocyclohexane halidohydrolase (EC 3.8.1.5), encoded by B2K_22145. KEGG R07669.
- H2O + beta-2,3,4,5,6-Pentachlorocyclohexanol <=> H(+) + Cl(-) + beta-2,3,5,6-Tetrachloro-1,4-cyclohexanediol in the intracellular. beta-2,3,4,5,6-Pentachlorocyclohexanol halidohydrolase (EC 3.8.1.5), encoded by B2K_22145. KEGG R07670.
- H(+) + 3-chloro-cis,cis-muconate(2-) <=> CO(2) + Cl(-) + protoanemonin in the intracellular. R05390 (EC 5.5.1.1), encoded by B2K_30050. KEGG R05390.
- H2O + protoanemonin <=> H(+) + cis-Acetylacrylate in the intracellular. Protoanemonin lactonohydrolase (EC 3.1.1.45), encoded by B2K_29035. KEGG R05510.
- H2O + 2,5-dichloro-trans-dienelactone <=> H(+) + 2,5-dichloro-4-oxohex-2-enedioate(2-) in the intracellular. 4-carboxymethylenebut-2-en-4-olide lactonohydrolase (EC 3.1.1.45), encoded by B2K_29035. KEGG R06835.
- H(+) + NADH(2-) + benzene + dioxygen <=> cis-1,2-dihydrobenzene-1,2-diol + NAD(+) in the intracellular. benzene,NADH:oxygene 1,2-oxidoreductase (EC 1.14.12.3), encoded by B2K_20075. KEGG R03543.
- H2O + cis-2-chloro-4-carboxylatomethylenebut-2-en-1,4-olide <=> H(+) + 2-chloromaleylacetate in the intracellular. R05511 (EC 3.1.1.45), encoded by B2K_29035. KEGG R05511.
- H2O + 2,3,5-Trichlorodienelactone <=> H(+) + 2,3,5-trichloromaleylacetic acid in the intracellular. 2,3,5-trichlorodienelactone lactonohydrolase (EC 3.1.1.45), encoded by B2K_29035. KEGG R09136.

Subsystem: Chlorocyclohexane and chlorobenzene degradation